Miscellaneous in Salmonella enterica subsp enterica serovar Agona str 52 F 08
Subsystem of AGORA2 Salmonella enterica subsp enterica serovar Agona str 52 F 08, a genome-scale metabolic model of Salmonella enterica subsp enterica serovar Agona str 52 F 08, version 2.01. It holds 18 reactions and 29 genes.

1. ADP:alpha-D-aldose-1-phosphate adenylyltransferase (AAPAT)
   ADP + beta-L-Aldose 1-phosphate <=> ADP-aldose + phosphate  (cytosol)
   Genes: WP_001092269.1

2. Amide hydrolase (AMDH)
   Amide + H2O <=> R total + Ammonium  (cytosol)
   Genes: SA52_RS23525 or WP_000789870.1

3. cyclic 2,3-diphosphoglycerate synthase (CSDPGS)
   2,3-bisphosphonato-D-glycerate(5-) + ATP + H+ <=> ADP + Cyclic 2,3-bisphospho-D-glycerate + phosphate  (cytosol)
   Genes: SA52_RS10210 or WP_001219244.1

4. D-Glyceraldehyde 3-phosphate phosphatase (GLYALDPP)
   L-arginine + Glyceraldehyde 3-phosphate <=> H+ + L-N2-(2-Carboxyethyl)arginine + phosphate  (cytosol)
   Genes: SA52_RS15885 or WP_000357288.1

5. Carboxylic Acid Dissociation (H2CO3D), EC 4.2.1.1
   CO2 + H2O <=> H+ + Bicarbonate  (cytosol)
   Genes: SA52_RS24905 or WP_000651591.1

6. Peptidylproline Cis-Trans-Isomerase (HMR_9492), EC 5.2.1.8
   Peptidylproline-(Omega=0) <=> Peptidylproline-(Omega=180)  (cytosol)
   Genes: WP_000861341.1 or WP_000969432.1

7. S-Adenosyl-L-Methionine:tRNA Guanine N7-Methyltransferase; (HMR_9520), EC 2.1.1.33
   tRNA-Containing-N7-Methylguanine + S-Adenosyl-L-homocysteine + H+ <=> tRNA-Guanine + S-Adenosyl-L-methionine  (cytosol)
   Genes: WP_006493490.1

8. S-Adenosyl-L-Methionine:2- (3-Carboxy-3-Aminopropyl)-L-Histidine Methyltransferase (HMR_9549), EC 2.1.1.98
   Peptide-2-[3-Carboxy-3-(Methylammonio)Propyl]-L-Histidine + S-Adenosyl-L-homocysteine + H+ <=> Peptide-2-(3-Carboxy-3-Aminopropyl)-L-Histidine + S-Adenosyl-L-methionine  (cytosol)
   Genes: WP_000068738.1

9. Aminoacyl-tRNA Aminoacylhydrolase (HMR_9522), EC 3.1.1.29
   N-Substituted-Aminoacyl-tRNA + H2O => N-Substituted-Amino-Acid + tRNA  (cytosol)
   Genes: SA52_RS23985

10. 2-Oxo-acid carboxy-lyase (OACL)
   2-Oxocarboxylate + H+ <=> Aldehyde + CO2  (cytosol)
   Genes: SA52_RS07580

11. primary_alcohol:NAD+ oxidoreductase (POHNADOR)
   Primary alcohol + NAD+ <=> Aldehyde + H+ + NADH  (cytosol)
   Genes: WP_000152567.1 or SA52_RS18475 or WP_000864936.1 or SA52_RS26370 or SA52_RS19390

12. alcohol:NAD+ oxidoreductase (OHNADOR)
   2-Hydroxymethylnaphthalene + NAD+ <=> 2-Naphthaldehyde + H+ + NADH  (cytosol)
   Genes: SA52_RS18475 or WP_000864936.1 or WP_000152567.1 or SA52_RS19390 or SA52_RS26370

13. alcohol:NAD+ oxidoreductase (OHOR)
   1-Hydroxymethylnaphthalene + NAD+ <=> 1-Naphthaldehyde + H+ + NADH  (cytosol)
   Genes: SA52_RS19390 or SA52_RS26370 or SA52_RS18475 or WP_000864936.1 or WP_000152567.1

14. Orthophosphoric-monoester phosphohydrolase (alkaline optimum) (OPMEPH)
   H2O + Phosphate monoester <=> H+ + alcohol + phosphate  (cytosol)
   Genes: WP_000985574.1 or WP_000217910.1

15. NAD+:peptide-diphthamide N-(ADP-D-ribosyl)transferase (PDT)
   NAD+ + Peptide diphthamide <=> H+ + Nicotinamide + Peptide N-(ADP-D-ribosyl)diphthamide  (cytosol)
   Genes: WP_000477840.1 or SA52_RS25840

16. [Acetyl-CoA carboxylase] phosphate phosphohydrolase (PPH)
   [Acetyl-CoA carboxylase] phosphate + H2O <=> [Acetyl-CoA carboxylase] + H+ + phosphate  (cytosol)
   Genes: WP_000482226.1

17. Peroxidase (Multiple Substrates) (PRDX), EC 1.11.1.21, 1.11.1.6, 1.11.1.7
   Hydrogen peroxide + methanol => formaldehyde + 2 H2O  (cytosol)
   Genes: (WP_000019105.1 or SA52_RS20295 or SA52_RS23560) or (WP_000244731.1 or SA52_RS23560)

18. Secondary_alcohol:NAD+ oxidoreductase (SOHOR)
   Secondary alcohol + NAD+ <=> H+ + Ketone + NADH  (cytosol)
   Genes: SA52_RS26370 or SA52_RS19390 or WP_000864936.1 or SA52_RS18475 or WP_000152567.1